# Phosphatidylcholine Biosynthesis PC(20:3(8Z,11Z,14Z)/18:3(9Z,12Z,15Z)) (PW168220)

Organism: Rattus norvegicus
Category: Metabolic
Propagated by homology from PW015560

## Reactions among these elements
1. Ethanolamine + Adenosine triphosphate => O-Phosphoethanolamine + Adenosine diphosphate + Hydrogen Ion; catalysed by Choline/ethanolamine kinase (Chka)
2. Cytidine triphosphate + O-Phosphoethanolamine => Pyrophosphate + CDP-ethanolamine; catalysed by Ethanolamine-phosphate cytidylyltransferase (Pcyt2)
3. CDP-ethanolamine + DG(20:3(8Z,11Z,14Z)/18:3(9Z,12Z,15Z)/0:0) => Cytidine monophosphate + PE(20:3(8Z,11Z,14Z)/18:3(9Z,12Z,15Z)); catalysed by Choline/ethanolaminephosphotransferase
4. S-Adenosylmethionine + PE(20:3(8Z,11Z,14Z)/18:3(9Z,12Z,15Z)) => S-Adenosylhomocysteine + PE-NMe(20:3(8Z,11Z,14Z)/18:3(9Z,12Z,15Z)); catalysed by Phosphatidylethanolamine N-methyltransferase
5. PE-NMe(20:3(8Z,11Z,14Z)/18:3(9Z,12Z,15Z)) + S-Adenosylmethionine => PE-NMe2(20:3(8Z,11Z,14Z)/18:3(9Z,12Z,15Z)) + S-Adenosylhomocysteine; catalysed by Phosphatidylethanolamine N-methyltransferase
6. S-Adenosylmethionine + PE-NMe2(20:3(8Z,11Z,14Z)/18:3(9Z,12Z,15Z)) => S-Adenosylhomocysteine + PC(20:3(8Z,11Z,14Z)/18:3(9Z,12Z,15Z)); catalysed by Phosphatidylethanolamine N-methyltransferase
7. Choline + Adenosine triphosphate => Phosphorylcholine + Adenosine diphosphate; catalysed by Choline/ethanolamine kinase (Chka)
8. Phosphorylcholine + Cytidine triphosphate + Hydrogen Ion => CDP-Choline + Pyrophosphate; catalysed by Choline-phosphate cytidylyltransferase (Pcyt1a)
9. CDP-Choline + DG(20:3(8Z,11Z,14Z)/18:3(9Z,12Z,15Z)/0:0) => Cytidine monophosphate + Hydrogen Ion + PC(20:3(8Z,11Z,14Z)/18:3(9Z,12Z,15Z)); catalysed by Choline/ethanolaminephosphotransferase
10. Phosphorylcholine => CDP-Choline; catalysed by Choline-phosphate cytidylyltransferase A (Pcyt2)
11. PS(20:3(8Z,11Z,14Z)/18:3(9Z,12Z,15Z)) => PE(20:3(8Z,11Z,14Z)/18:3(9Z,12Z,15Z)) + Carbon dioxide; catalysed by Phosphatidylserine decarboxylase

## Proteins
Ethanolamine-phosphate cytidylyltransferase (Pcyt2, Q6AZ30); Ethanolamine-phosphate cytidylyltransferase (Pcyt2, O88637); Phosphatidylethanolamine N-methyltransferase (Pemt, Q08388); Phosphatidylethanolamine N-methyltransferase (Pemt, Q5BK89); Choline-phosphate cytidylyltransferase; Choline/ethanolamine kinase; Choline/EthanolaminePhosphoTransferase

## Genes in the diagram
Pcyt1b, Etnk2, Selenoi, Pisd

## Metabolites
Adenosine diphosphate; Adenosine triphosphate; Carbon dioxide; CDP-Choline; CDP-ethanolamine; Choline; Cytidine monophosphate; Cytidine triphosphate; DG(20:3(8Z,11Z,14Z)/18:3(9Z,12Z,15Z)/0:0); Ethanolamine; Hydrogen Ion; O-Phosphoethanolamine; PC(20:3(8Z,11Z,14Z)/18:3(9Z,12Z,15Z)); PE(20:3(8Z,11Z,14Z)/18:3(9Z,12Z,15Z)); PE-NMe(20:3(8Z,11Z,14Z)/18:3(9Z,12Z,15Z)); PE-NMe2(20:3(8Z,11Z,14Z)/18:3(9Z,12Z,15Z)); Phosphorylcholine; PS(20:3(8Z,11Z,14Z)/18:3(9Z,12Z,15Z)); Pyrophosphate; S-Adenosylhomocysteine; S-Adenosylmethionine

## Description
Phosphatidylcholines (PC) are a class of phospholipids that incorporate a phosphocholine headgroup into a diacylglycerol backbone. They are the most abundant phospholipid in eukaryotic cell membranes and has both structural and signalling roles. In eukaryotes, there exist two phosphatidylcholine biosynthesis pathways: the Kennedy pathway and the methylation pathway. The Kennedy pathway begins with the direct phosphorylation of free choline into phosphocholine followed by conversion into CDP-choline and subsequently phosphatidylcholine. It is the major synthesis route in animals. The methylation pathway involves the 3 successive methylations of phosphatidylethanolamine to form phosphatidylcholine. The first reaction of the Kennedy pathway involves the cytosol-localized enzyme choline/ethanolamine kinase catalyzing the conversion of choline into phosphocholine. Second, choline-phosphate cytidylyltransferase, localized to the endoplasmic reticulum membrane, catalyzes the conversion of phosphocholine to CDP-choline. Last, choline/ethanolaminephosphotransferase catalyzes phosphatidylcholine biosynthesis from CDP-choline. It requires either magnesium or manganese ions as cofactors. A parallel Kennedy pathway forms phosphatidylethanolamine from ethanolamine - the only difference being a different enzyme, ethanolamine-phosphate cytidylyltransferase, catalyzing the second step. Phosphatidylethanolamine is also synthesized from phosphatidylserine in the mitochondrial membrane by phosphatidylserine decarboxylase. Phosphatidylethanolamine funnels into the methylation pathway in which phosphatidylethanolamine N-methyltransferase (PEMT) then catalyzes three sequential N-methylation steps to convert phosphatidylethanolamine to phosphatidylcholine. PEMT uses S-adenosyl-L-methionine as a methyl donor.